Treponema_bryantii_NK4A124_[TrebryNK4A124_FD]-draft (thh32/MiMiC2): L-arginine biosynthesis II (acetyl cycle)
Organism: Treponema bryantii NK4A124
11 reactions and 9 genes.

- H2O + L-Glutamine => L-Glutamate + NH3 in the cytosol. L-Glutamine amidohydrolase (EC 6.3.5.5, 2.7.2.9), encoded by (scaffold00010_14057_16834 or scaffold00012_17893_14648) and scaffold00010_12823_14007. KEGG R00256; MetaNetX MNXR100030.
- L-Glutamate + Acetyl-CoA => H+ + CoA + N-Acetyl-L-glutamate in the cytosol. Acetyl-CoA:L-glutamate N-acetyltransferase (EC 2.3.1.1), encoded by scaffold00002_174571_173435. KEGG R00259; MetaNetX MNXR95259.
- ATP + N-Acetyl-L-glutamate <=> ADP + n-acetylglutamyl-phosphate in the cytosol. ATP:N-acetyl-L-glutamate 5-phosphotransferase (EC 2.7.2.8), encoded by scaffold00002_173340_172516. KEGG R02649; MetaNetX MNXR95256.
- Phosphate + NADP + 2-Acetamido-5-oxopentanoate <=> H+ + NADPH + n-acetylglutamyl-phosphate in the cytosol. N-acetyl-L-glutamate-5-semialdehyde:NADP+ 5-oxidoreductase (phosphrylating) (EC 1.2.1.38), no gene assigned. KEGG R03443; MetaNetX MNXR95530.
- L-Glutamate + N-Acetylornithine => N-Acetyl-L-glutamate + Ornithine in the cytosol. N2-Acetyl-L-ornithine:L-glutamate N-acetyltransferase (EC 2.3.1.35), encoded by scaffold00002_174571_173435. KEGG R02282; MetaNetX MNXR102221.
- Ornithine + Carbamoylphosphate <=> H+ + Phosphate + Citrulline in the cytosol. Carbamoyl-phosphate:L-ornithine carbamoyltransferase (EC 2.1.3.3), encoded by scaffold00001_279726_278776. KEGG R01398; MetaNetX MNXR102137.
- ATP + L-Aspartate + Citrulline => 2 H+ + AMP + PPi + L-Argininosuccinate in the cytosol. L-Citrulline:L-aspartate ligase (AMP-forming) (EC 6.3.4.5), encoded by scaffold00015_48011_46851. MetaNetX MNXR95949.
- L-Argininosuccinate <=> Fumarate + L-Arginine in the cytosol. 2-(Nomega-L-arginino)succinate arginine-lyase (fumarate-forming) (EC 4.3.2.1), encoded by scaffold00019_10831_9461. MetaNetX MNXR95948.
- 2-Oxoglutarate + N-Acetylornithine <=> L-Glutamate + 2-Acetamido-5-oxopentanoate in the cytosol. N2-Acetyl-L-ornithine:2-oxoglutarate aminotransferase (EC 2.6.1.11, 2.6.1.69), encoded by scaffold00011_63723_62578. KEGG R02283; MetaNetX MNXR95388.
- H2O + 2 ATP + L-Glutamine + H2CO3 => 2 H+ + 2 ADP + Phosphate + L-Glutamate + Carbamoylphosphate in the cytosol. hydrogen-carbonate:L-glutamine amido-ligase (ADP-forming, carbamate-phosphorylating) (EC 6.3.5.5, 2.7.2.9), encoded by (scaffold00010_14057_16834 or scaffold00012_17893_14648) and scaffold00010_12823_14007. KEGG R00575; MetaNetX MNXR96485.
- 2 ATP + NH3 + H2CO3 => 2 H+ + 2 ADP + Phosphate + Carbamoylphosphate in the cytosol. rxn07456 (EC 6.3.5.5, 2.7.2.9), encoded by (scaffold00010_14057_16834 or scaffold00012_17893_14648) and scaffold00010_12823_14007. KEGG R07641; MetaNetX MNXR96486.

Genes: scaffold00010_14057_16834, scaffold00012_17893_14648, scaffold00010_12823_14007, scaffold00002_174571_173435, scaffold00019_10831_9461, scaffold00001_279726_278776, scaffold00015_48011_46851, scaffold00011_63723_62578, scaffold00002_173340_172516